Male whole body metabolic reconstruction, Harvetta. (Digital-Metabolic-Twin-Centre/gpuGEM): Transport, extracellular (part 10 of 94)
Organism: Homo sapiens
17797 reactions and 281 genes.

- Xanthine [luC] ⇌ Xanthine [cytosol]. Transport of Xanthine (Colon), no gene assigned.
- Xanthine [bpC] ⇌ Xanthine [cytosol]. Transport of Xanthine (Colon), no gene assigned.
- "7-a,25-Dihydroxycholesterol" [cytosol] ⇌ "7-a,25-Dihydroxycholesterol" [luC]. 25 Trihydroxy Cholesterol Transport (Colon), no gene assigned.
- "7-a,27-Dihydroxycholesterol" [cytosol] ⇌ "7-a,27-Dihydroxycholesterol" [luC]. 27 Trihydroxy Cholesterol Transport (Colon), no gene assigned.
- Xanthosine [luC] ⇌ Xanthosine [cytosol]. Transport of Xanthosine (Colon), no gene assigned.
- Xanthosine [bpC] ⇌ Xanthosine [cytosol]. Transport of Xanthosine, no gene assigned.
- D-Xylose [luC] ⇌ D-Xylose [cytosol]. Xylose Efflux from LysosomeD-Xylose Reversible Transport (Colon), no gene assigned.
- D-Xylose [bpC] ⇌ D-Xylose [cytosol]. Xylose Efflux from LysosomeD-Xylose Reversible Transport (Colon), no gene assigned.
- Phenylacetic acid [cytosol] ⇌ Phenylacetic acid [luC]. Transport of Phenylacetate by Diffusion (Colon), no gene assigned.
- Spermidine [cytosol] ⇌ Spermidine [luC]. Active Transport (Colon), no gene assigned.
- Folic acid [luC] → Folic acid [cytosol]. Folate Transport by Folate Receptors (Colon), encoded by FOLR1 or FOLR2 or FOLR3.
- Sodium [luC] + Pantothenic acid [luC] ⇌ Sodium [cytosol] + Pantothenic acid [cytosol]. Active Transport (Colon), no gene assigned.
- Sodium [extracellular space] + Pantothenic acid [extracellular space] ⇌ Sodium [cytosol] + Pantothenic acid [cytosol]. Active Transport, no gene assigned.
- Pantothenic acid [cytosol] → Pantothenic acid [extracellular space]. Release of Pantothenate, no gene assigned.
- H2O [cytosol] + ATP [cytosol] + Sodium [extracellular space] + Pantothenic acid [extracellular space] → Hydrogen Ion [cytosol] + ADP [cytosol] + Phosphate [cytosol] + Sodium [cytosol] + Pantothenic acid [cytosol]. Pantothenate Sodium Symporter Ii, encoded by SLC5A6. MetaNetX MNXR103055.
- Pantothenic acid [bpC] ⇌ Pantothenic acid [cytosol]. Transport of (R)-Pantothenate, no gene assigned.
- H2O [cytosol] + ATP [cytosol] + 2 Sodium [extracellular space] + Pantothenic acid [extracellular space] → Hydrogen Ion [cytosol] + ADP [cytosol] + Phosphate [cytosol] + 2 Sodium [cytosol] + Pantothenic acid [cytosol]. Pantothenate Sodium Symporter Ii, encoded by SLC5A6.
- Sodium [luC] + Citric acid [luC] → Sodium [cytosol] + Citric acid [cytosol]. Tcdb:2.A.47.1.9 Tcdb:2.A.29.7.2 (Colon), encoded by SLC25A1 or SLC13A5.
- Sodium [luC] + L-Aspartic acid [luC] → Sodium [cytosol] + L-Aspartic acid [cytosol]. Major Facilitator (Mfs) Tcdb:2.A.18.6.3 (Colon), encoded by SLC38A3.
- Formaldehyde [luC] ⇌ Formaldehyde [cytosol]. Free Diffusion (Colon), no gene assigned.
- Formaldehyde [bpC] ⇌ Formaldehyde [cytosol]. Free Diffusion, no gene assigned.
- Propylene glycol [cytosol] ⇌ Propylene glycol [bpC]. Assumed Passive Diffusion into Extracellular Space (Colon), no gene assigned.
- 2-Hydroxy-3-Methyl-Valerate [cytosol] ⇌ 2-Hydroxy-3-Methyl-Valerate [bpC]. Transport of 2-Hydroxy-3-Methyl-Valerate (Colon), no gene assigned.
- 2-Hydroxy-Isovalerate [cytosol] ⇌ 2-Hydroxy-Isovalerate [bpC]. Transport of 2-Hydroxy-Isovalerate (Colon), no gene assigned.
- 2-Hydroxy-Glutarate [cytosol] → 2-Hydroxy-Glutarate [bpC]. Transport of 2-Hydroxy-Glutarate, Extracellular (Colon), no gene assigned.
- "3,4-Dihydroxyphenylglycol" [cytosol] ⇌ "3,4-Dihydroxyphenylglycol" [bpC]. 3, 4-Dihydroxyphenylethyleneglycol Transport (Diffusion) (Colon), no gene assigned.
- "3,4-Dihydroxybenzeneacetic acid" [cytosol] ⇌ "3,4-Dihydroxybenzeneacetic acid" [bpC]. (3, 4-Dihydroxyphenyl)Acetate (Dopac) Transport, Cytosol (Colon), encoded by SLC22A8 or SLC22A6.
- Hydroxypropionic acid [cytosol] ⇌ Hydroxypropionic acid [bpC]. Transpot of 3-HydroxypropionateTransport of 3-Hydroxypropionate, Mitochondrial (Colon), no gene assigned.
- Methylimidazoleacetic acid [cytosol] ⇌ Methylimidazoleacetic acid [bpC]. 3Mlda Extracellular Transport via Diffusion (Colon), no gene assigned.
- 4-Acetamidobutanoic acid [bpC] ⇌ 4-Acetamidobutanoic acid [cytosol]. Diffusion of 4-Acetamidobutanoate (Colon), no gene assigned.
- Dihydrothymine [cytosol] ⇌ Dihydrothymine [bpC]. Transport of 5, 6-Dihydrothymine, Diffusion (Colon), no gene assigned.
- Dihydrouracil [cytosol] ⇌ Dihydrouracil [bpC]. Transport of 5, 6-Dihydrouracil, Diffusion (Colon), no gene assigned.
- Type IIIA Glycolipid [bpC] ⇌ Type IIIA Glycolipid [cytosol]. Blood Group Intracellular Transport (Colon), no gene assigned.
- Type III Ab Glycan [bpC] ⇌ Type III Ab Glycan [cytosol]. Blood Group Intracellular Transport (Colon), no gene assigned.
- N-Acetylglutamic acid [cytosol] ⇌ N-Acetylglutamic acid [bpC]. Transport of N-Acetyl-L-Glutamate, Diffusion (Colon), no gene assigned.
- Vi3Neuac-Nlc6Cer [bpC] ⇌ Vi3Neuac-Nlc6Cer [cytosol]. Blood Group Intracellular Transport (Colon), no gene assigned.
- Allantoin [cytosol] ⇌ Allantoin [bpC]. Transport of Allantoin (Colon), no gene assigned.
- "9,10-Epoxyoctadecenoic acid" [cytosol] ⇌ "9,10-Epoxyoctadecenoic acid" [bpC]. Transport of 9 (10)-Epome, Diffusion (Colon), no gene assigned.
- Androsterone Sulfate [cytosol] ⇌ Androsterone Sulfate [bpC]. Transport of Androsterone Sulfate (Colon), no gene assigned.
- Carbon monoxide [cytosol] ⇌ Carbon monoxide [bpC]. Transporter of Carbon Monoxide via Diffusion (Colon), no gene assigned.
- Chondroitin Sulfate C (GalNac6S-Glca) Proteoglycan [Golgi apparatus] → Chondroitin Sulfate C (GalNac6S-Glca) Proteoglycan [bpC]. Chondroitin Sulfate C Transport, Golgi to ExtracellularChondroitin Sulfate C Transport, Extracellular to Lysosome (Colon), no gene assigned.
- Ubiquinone-1 [bpC] ⇌ Ubiquinone-1 [cytosol]. Transport of Q10 (Colon), no gene assigned.
- Diglyceride [bpC] ⇌ Diglyceride [cytosol]. Diacylglycerol Transport (Colon), no gene assigned.
- Diglyceride [luC] ⇌ Diglyceride [cytosol]. Diacylglycerol Transport (Colon), no gene assigned.
- Dodecanoic acid [cytosol] ⇌ Dodecanoic acid [bpC]. Transport of Laurate into Extracellular Space (Colon), encoded by SLC27A2.
- "2,6 Dimethylheptanoyl carnitine" [cytosol] ⇌ "2,6 Dimethylheptanoyl carnitine" [bpC]. Transport of 2, 6 Dimethylheptanoyl Carnitine, Extracellular (Colon), no gene assigned.
- O-Phosphoethanolamine [bpC] ⇌ O-Phosphoethanolamine [cytosol]. Transport of Ethanolamine Phosphate (Colon), no gene assigned.
- (Gal)2 (GalNac)1 (Glc)1 (GlcNac)1 (LFuc)2 (Cer)1 [bpC] ⇌ (Gal)2 (GalNac)1 (Glc)1 (GlcNac)1 (LFuc)2 (Cer)1 [cytosol]. Blood Group Intracellular Transport (Colon), no gene assigned.
- "Iv3-A-Neu5Ac,Iii4-A-Fuc-Lc4Cer" [bpC] ⇌ "Iv3-A-Neu5Ac,Iii4-A-Fuc-Lc4Cer" [cytosol]. Blood Group Intracellular Transport (Colon), no gene assigned.
- (Gal)4 (Glc)1 (GlcNac)3 (LFuc)3 (Cer)1 [bpC] ⇌ (Gal)4 (Glc)1 (GlcNac)3 (LFuc)3 (Cer)1 [cytosol]. Blood Group Intracellular Transport (Colon), no gene assigned.
- (Gal)3 (Glc)1 (GlcNac)1 (LFuc)2 (Cer)1 [bpC] ⇌ (Gal)3 (Glc)1 (GlcNac)1 (LFuc)2 (Cer)1 [cytosol]. Blood Group Intracellular Transport (Colon), no gene assigned.
- Gal-GlcNac-Gal Globoside [cytosol] ⇌ Gal-GlcNac-Gal Globoside [bpC]. Transport of Gal-GlcNac-Gal Globoside (Colon), no gene assigned.
- (Gal)3 (Glc)1 (GlcNac)1 (LFuc)1 (Cer)1 [bpC] ⇌ (Gal)3 (Glc)1 (GlcNac)1 (LFuc)1 (Cer)1 [cytosol]. Blood Group Intracellular Transport (Colon), no gene assigned.
- (Gal)4 (Glc)1 (GlcNac)2 (LFuc)1 (Cer)1 [bpC] ⇌ (Gal)4 (Glc)1 (GlcNac)2 (LFuc)1 (Cer)1 [cytosol]. Blood Group Intracellular Transport (Colon), no gene assigned.
- (Gal)6 (Glc)1 (GlcNac)3 (LFuc)2 (Cer)1 [bpC] ⇌ (Gal)6 (Glc)1 (GlcNac)3 (LFuc)2 (Cer)1 [cytosol]. Blood Group Intracellular Transport (Colon), no gene assigned.
- Tetrahexosylceramide (d18:1/12:0) [cytosol] ⇌ Tetrahexosylceramide (d18:1/12:0) [bpC]. Globoside Transport (Colon), no gene assigned.
- Gd1Beta [cytosol] ⇌ Gd1Beta [bpC]. Transport of Gd1Beta (Colon), no gene assigned.
- Glucaric acid [bpC] ⇌ Glucaric acid [cytosol]. Transport by Glut-5 Transporter into Extracellular Space (Colon), encoded by SLC2A5.
- Glycolic acid [cytosol] ⇌ Glycolic acid [bpC]. Diffusion of Glycolate (Colon), no gene assigned.
- Glyceric acid [cytosol] ⇌ Glyceric acid [bpC]. Transport of D-Glycerate, Diffusion (Colon), no gene assigned.
- Gq1Balpha [cytosol] ⇌ Gq1Balpha [bpC]. Transport of Gq1Balpha (Colon), no gene assigned.
- Homocysteine [bpC] ⇌ Homocysteine [cytosol]. Homocysteine Transport, Extracellular (Colon), no gene assigned.
- Palmitoleoyl-Carnitine [bpC] ⇌ Palmitoleoyl-Carnitine [cytosol]. Transport of Palmitoleoyl-Carnitine (Colon), no gene assigned.
- Sodium [cytosol] + Palmitoleoyl-Carnitine [cytosol] → Sodium [extracellular space] + Palmitoleoyl-Carnitine [extracellular space]. Transport of Palmitoleoyl-Carnitine, encoded by SLC22A5.
- Palmitoleoyl-Carnitine [extracellular space] ⇌ Palmitoleoyl-Carnitine [cytosol]. Transport of Palmitoleoyl-Carnitine, no gene assigned.
- "Alpha-D-Glucose 1,6-bisphosphate" [cytosol] ⇌ "Alpha-D-Glucose 1,6-bisphosphate" [bpC]. HMR_9187 (Colon), no gene assigned.
- Alloxan [cytosol] ⇌ Alloxan [bpC]. HMR_9639 (Colon), no gene assigned.
- p-Hydroxyphenylacetic acid [cytosol] ⇌ p-Hydroxyphenylacetic acid [bpC]. Hydroxyphenylacetate Transport via Diffusion (Colon), no gene assigned.
- Heparan Sulfate Proteoglycan [Golgi apparatus] → Heparan Sulfate Proteoglycan [bpC]. Heparan Sulfate Transport, Golgi to ExtracellularHeparan Sulfate Transport, Extracellular to Lysosome (Colon), no gene assigned.
- Hexanoate (N-C6:0) [cytosol] ⇌ Hexanoate (N-C6:0) [bpC]. Transport of Hexanoate (N-C6:0), Extracellular (Colon), no gene assigned.
- Imidazoleacetic acid [bpC] ⇌ Imidazoleacetic acid [cytosol]. Assumed Passive Diffusion into Extracellular Space (Colon), no gene assigned.
- Indoleacetic acid [cytosol] ⇌ Indoleacetic acid [bpC]. Transport of Indole-3-Acetate (Colon), no gene assigned.
- Keratan Sulfate Ii (Core 2-Linked) [Golgi apparatus] → Keratan Sulfate Ii (Core 2-Linked) [bpC]. Keratan Sulfate Ii (Core2) Transport, Golgi to ExtracellularKeratan Sulfate Ii (Core 2) Transport, Extracellular to Lysosome (Colon), no gene assigned.
- Keratan Sulfate Ii (Core 4-Linked) [Golgi apparatus] → Keratan Sulfate Ii (Core 4-Linked) [bpC]. Keratan Sulfate Ii (Core4) Transport, Golgi to ExtracellularKeratan Sulfate Ii (Core 4) Transport, Extracellular to Lysosome (Colon), no gene assigned.
- Keratan Sulfate Ii (Core 4-Linked) [bpC] → Keratan Sulfate Ii (Core 4-Linked) [compartment l]. Keratan Sulfate Ii (Core 4) Transport, Extracellular to Lysosome (Colon), no gene assigned.
- Leukotriene B4 [bpC] ⇌ Leukotriene B4 [cytosol]. Transport of Leukotriene B4Transport of Leukotriene B4, Endoplasmatic Reticulum (Colon), encoded by SLC22A10.
- Leukotriene E4 [bpC] ⇌ Leukotriene E4 [cytosol]. Transport of Leukotriene E4 (Colon), encoded by SLC22A10.
- L-Homocystine [cytosol] ⇌ L-Homocystine [bpC]. Transport of Homocystine (Colon), no gene assigned.
- 1-Acyl-Sn-Glycero-3-Phosphocholine [bpC] ⇌ 1-Acyl-Sn-Glycero-3-Phosphocholine [cytosol]. Lysophosphatidylcholine Transport (Colon), no gene assigned.
- Lathosterol [cytosol] ⇌ Lathosterol [bpC]. Transport of Lathosterol, DiffusionTransport of 5Alpha-Cholest-7-En-3Beta-Ol, Endoplasmatic Reticulum (Colon), no gene assigned.
- Metanephrine [bpC] ⇌ Metanephrine [cytosol]. Transport of Metanephrine (Colon), no gene assigned.
- Mevalonic acid [cytosol] ⇌ Mevalonic acid [bpC]. Transport of (R)-Mevalonate (Colon), no gene assigned.
- Menaquinone-10 [cytosol] ⇌ Menaquinone-10 [bpC]. Menaquinone Secretion/ Uptake (Menaquinone 10) (Colon), no gene assigned.
- Menaquinone-11 [cytosol] ⇌ Menaquinone-11 [bpC]. Menaquinone Secretion/ Uptake (Menaquinone 11) (Colon), no gene assigned.
- Menaquinone-7 [cytosol] ⇌ Menaquinone-7 [bpC]. Menaquinone Secretion/ Uptake (Menaquinone 7) (Colon), no gene assigned.
- Menaquinone-8 [cytosol] ⇌ Menaquinone-8 [bpC]. Menaquinone Secretion/ Uptake (Menaquinone 8) (Colon), no gene assigned.
- Menaquinone-9 [cytosol] ⇌ Menaquinone-9 [bpC]. Menaquinone Secretion/ Uptake (Menaquinone 9) (Colon), no gene assigned.
- Sodium [cytosol] + Ammonia [bpC] ⇌ Ammonia [cytosol] + Sodium [bpC]. Sodium/Ammonium Proton Antiporter (Colon), encoded by SLC9A1 or SLC9A3 or SLC9A2.
- Nitric oxide [bpC] ⇌ Nitric oxide [cytosol]. Transport of Nitric Oxide (Diffusion) (Colon), no gene assigned.
- Superoxide [cytosol] ⇌ Superoxide [bpC]. Transport of peroxide Anion via Diffusion, ExtracellularTransport of peroxide Anion via Diffusion, MitochondrialTransport of peroxide Anion via Diffusion, NuclearTransport of peroxide Anion via Diffusion, Peroxisomal (Colon), no gene assigned.
- 9-O-Acetylated Gd3 [cytosol] ⇌ 9-O-Acetylated Gd3 [bpC]. Transport of 9-O-Acetylated Gd3 (Colon), no gene assigned.
- 9-O-Acetylated Gt3 [cytosol] ⇌ 9-O-Acetylated Gt3 [bpC]. Transport of 9-O-Acetylated Gt3 (Colon), no gene assigned.
- Stearic acid [bpC] ⇌ Stearic acid [cytosol]. Fatty Acid Transport via Diffusion (Colon), encoded by SLC27A5.
- Sodium [cytosol] + Stearic acid [cytosol] ⇌ Sodium [extracellular space] + Stearic acid [extracellular space]. Fatty Acid Electroneutral Transport, encoded by SLC27A1 or SLC27A1. MetaNetX MNXR99452.
- Stearic acid [extracellular space] ⇌ Stearic acid [cytosol]. Fatty Acid Transport via Diffusion, encoded by SLC27A5. MetaNetX MNXR3942.
- Sodium [cytosol] + Stearic acid [cytosol] ⇌ Sodium [luC] + Stearic acid [luC]. Fatty Acid Electroneutral Transport (Colon), encoded by SLC27A1 or SLC27A1.
- ATP [cytosol] + CoA [cytosol] + Stearic acid [extracellular space] → AMP [cytosol] + Pyrophosphate [cytosol] + Stearoyl-CoA [cytosol]. Uptake of Octadecanoate (N-C18:0) (EC 6.2.1.3), no gene assigned. MetaNetX MNXR102141.
- Oleic acid [bpC] ⇌ Oleic acid [cytosol]. Fatty Acid Transport via Diffusion (Colon), encoded by SLC27A5.
- Sodium [cytosol] + Oleic acid [cytosol] ⇌ Sodium [extracellular space] + Oleic acid [extracellular space]. Fatty Acid Electroneutral Transport, encoded by SLC27A1 or SLC27A1. MetaNetX MNXR99451.
- ATP [cytosol] + CoA [cytosol] + Oleic acid [extracellular space] → AMP [cytosol] + Pyrophosphate [cytosol] + Oleoyl-CoA [cytosol]. Uptake of Octadecenoate, encoded by SLC27A4. MetaNetX MNXR102175.
- Sodium [cytosol] + Oleic acid [cytosol] ⇌ Sodium [luC] + Oleic acid [luC]. Fatty Acid Electroneutral Transport (Colon), encoded by SLC27A1 or SLC27A1.
- Phosphatidylcholine [cytosol] → Phosphatidylcholine [bpC]. Transport of Phosphatidylcholine (Colon), no gene assigned.
- Phosphatidylglycerol [bpC] ⇌ Phosphatidylglycerol [cytosol]. Phosphatidylglycerol TransportTransport of Phosphatidylglycerol, Endoplasmatic Reticulum (Colon), no gene assigned.
- Phosphatidylglycerol [luC] ⇌ Phosphatidylglycerol [cytosol]. Phosphatidylglycerol TransportTransport of Phosphatidylglycerol, Endoplasmatic Reticulum (Colon), no gene assigned.
- L-Prolinylglycine [cytosol] ⇌ L-Prolinylglycine [bpC]. Transport of Prolylglycine (Colon), no gene assigned.
- Cysteine-S-sulfate [cytosol] ⇌ Cysteine-S-sulfate [bpC]. Secretion of Sulfocysteine into Extracellular Space (Colon), no gene assigned.
- Sphingosine [cytosol] ⇌ Sphingosine [bpC]. Passive Diffusion into Extracellular Space (Colon), no gene assigned.
- Sphinganine [bpC] ⇌ Sphinganine [cytosol]. Passive Diffusion into Extracellular Space (Colon), no gene assigned.
- Tetrahydrobiopterin [cytosol] ⇌ Tetrahydrobiopterin [bpC]. Transport of 5,6,7,8-Tetrahydrobiopterin (Colon), no gene assigned.
- Testosterone sulfate [cytosol] ⇌ Testosterone sulfate [bpC]. Sulfonated Testosterone Transport (Colon), no gene assigned.
- 9E-Tetradecenoic Acid (N-C14:1) [cytosol] ⇌ 9E-Tetradecenoic Acid (N-C14:1) [bpC]. Transport of Tetradecenoate (N-C14:1), Diffusion (Colon), no gene assigned.
- Thromboxane A2 [bpC] ⇌ Thromboxane A2 [cytosol]. Thromboxane A2 Transport (Colon), no gene assigned.
- Cholesterol Ester [bpC] ⇌ Cholesterol Ester [cytosol]. Cholesterol Ester Transporter (Colon), no gene assigned.
- Cholesterol Ester [bpC] ⇌ Cholesterol Ester [cytosol]. Cholesterol Ester Transporter (Colon), no gene assigned.
- "(24S)-7Alpha,24-Dihydroxycholesterol" [cytosol] ⇌ "(24S)-7Alpha,24-Dihydroxycholesterol" [bpC]. 24 Trihydroxy Cholesterol Transport (Colon), no gene assigned.
- "7-a,25-Dihydroxycholesterol" [cytosol] ⇌ "7-a,25-Dihydroxycholesterol" [bpC]. 25 Trihydroxy Cholesterol Transport (Colon), no gene assigned.
- Phenylacetic acid [cytosol] ⇌ Phenylacetic acid [bpC]. Transport of Phenylacetate by Diffusion (Colon), no gene assigned.
- beta-Alanine [cytosol] ⇌ beta-Alanine [bpC]. Amino Acid Transporter Atb0+ Facilitated Diffusion (Colon), no gene assigned.
- Spermidine [cytosol] ⇌ Spermidine [bpC]. Active Transport (Colon), no gene assigned.
- Phosphate [cytosol] → Phosphate [bpC]. Facilitated Diffusion (Colon), no gene assigned.
- Phenylacetic acid [luLI] → Phenylacetic acid [luC]. Exchange of Phenylacetate (Colon), no gene assigned.
- 25-Hydroxyvitamin D2 [cytosol] → 25-Hydroxyvitamin D2 [extracellular space]. 25-Hydroxyvitamin D2 Transport from Cytoplasm, no gene assigned. MetaNetX MNXR94737.
- Calcidiol [cytosol] → Calcidiol [extracellular space]. 25-Hydroxyvitamin D3 Transport from Cytoplasm, no gene assigned. MetaNetX MNXR94739.
- "3,4-Dihydroxyphenylglycol" [cytosol] ⇌ "3,4-Dihydroxyphenylglycol" [extracellular space]. "3, 4-Dihydroxyphenylethyleneglycol Transport (Diffusion)", no gene assigned. MetaNetX MNXR94834.
- L-Dopa [extracellular space] ⇌ L-Dopa [cytosol]. "3, 4-Dihydroxy-L-Phenylalanine Transport", encoded by SLC16A10. MetaNetX MNXR94838.
- L-Dopa [bpL] ⇌ L-Dopa [cytosol]. 3, 4-Dihydroxy-L-Phenylalanine Transport (Liver), encoded by SLC16A10.
- Methylimidazoleacetic acid [cytosol] ⇌ Methylimidazoleacetic acid [extracellular space]. 3Mlda Extracellular Transport via Diffusion, no gene assigned. MetaNetX MNXR94920.
- 4-Methylpentanal [cytosol] ⇌ 4-Methylpentanal [extracellular space]. 4-Methylpentanal Transport, no gene assigned. MetaNetX MNXR95036.
- H2O [cytosol] + ATP [cytosol] + 4-Pyridoxic acid [cytosol] → Hydrogen Ion [cytosol] + ADP [cytosol] + Phosphate [cytosol] + 4-Pyridoxic acid [extracellular space]. 4-Pyridoxal Secretion, no gene assigned. MetaNetX MNXR95053.
- Hydrogen Ion [extracellular space] + Acetic acid [extracellular space] ⇌ Hydrogen Ion [cytosol] + Acetic acid [cytosol]. Acetate Reversible Transport via Proton Symport, no gene assigned. MetaNetX MNXR95429.
- Acetoacetic acid [cytosol] + Acetic acid [extracellular space] ⇌ Acetic acid [cytosol] + Acetoacetic acid [extracellular space]. Major Facilitator (Mfs) Tcdb:2.A.1.13.1, encoded by SLC16A1. MetaNetX MNXR105982.
- 2-Hydroxybutyric acid [cytosol] + Acetic acid [extracellular space] ⇌ 2-Hydroxybutyric acid [extracellular space] + Acetic acid [cytosol]. Major Facilitator (Mfs) Tcdb:2.A.1.13.1, encoded by SLC16A1. MetaNetX MNXR105989.
- 2-Hydroxybutyric acid [extracellular space] + Acetoacetic acid [cytosol] ⇌ 2-Hydroxybutyric acid [cytosol] + Acetoacetic acid [extracellular space]. Major Facilitator (Mfs) Tcdb:2.A.1.13.1, encoded by SLC16A1. MetaNetX MNXR105987.
- 2-Hydroxybutyric acid [cytosol] + Pyruvic acid [extracellular space] ⇌ Pyruvic acid [cytosol] + 2-Hydroxybutyric acid [extracellular space]. Major Facilitator (Mfs) Tcdb:2.A.1.13.1, encoded by SLC16A1. MetaNetX MNXR105988.
- 2-Hydroxybutyric acid [cytosol] + Formic acid [extracellular space] ⇌ 2-Hydroxybutyric acid [extracellular space] + Formic acid [cytosol]. Major Facilitator (Mfs) Tcdb:2.A.1.13.1, encoded by SLC16A1. MetaNetX MNXR105990.
- 2-Hydroxybutyric acid [cytosol] + Propionic acid [extracellular space] ⇌ 2-Hydroxybutyric acid [extracellular space] + Propionic acid [cytosol]. Major Facilitator (Mfs) Tcdb:2.A.1.13.1, encoded by SLC16A1. MetaNetX MNXR105991.
- 2-Hydroxybutyric acid [cytosol] + L-Lactic acid [extracellular space] ⇌ 2-Hydroxybutyric acid [extracellular space] + L-Lactic acid [cytosol]. Major Facilitator (Mfs) Tcdb:2.A.1.13.1, encoded by SLC16A1. MetaNetX MNXR105992.
- 2-Hydroxybutyric acid [cytosol] + Butyric acid [extracellular space] ⇌ 2-Hydroxybutyric acid [extracellular space] + Butyric acid [cytosol]. Major Facilitator (Mfs) Tcdb:2.A.1.13.1, encoded by SLC16A1. MetaNetX MNXR105993.
- 2-Hydroxybutyric acid [cytosol] + All-trans-retinoic acid [extracellular space] ⇌ 2-Hydroxybutyric acid [extracellular space] + All-trans-retinoic acid [cytosol]. Major Facilitator (Mfs) Tcdb:2.A.1.13.1, encoded by SLC16A1. MetaNetX MNXR105994.
- 2-Hydroxybutyric acid [cytosol] + Oxoglutaric acid [extracellular space] ⇌ Oxoglutaric acid [cytosol] + 2-Hydroxybutyric acid [extracellular space]. Major Facilitator (Mfs) Tcdb:2.A.1.13.1, encoded by SLC16A1. MetaNetX MNXR106011.
- 2-Hydroxybutyric acid [cytosol] + (R)-3-Hydroxybutyric acid [extracellular space] ⇌ 2-Hydroxybutyric acid [extracellular space] + (R)-3-Hydroxybutyric acid [cytosol]. Major Facilitator (Mfs) Tcdb:2.A.1.13.1, encoded by SLC16A1. MetaNetX MNXR106035.
- Hydrogen Ion [extracellular space] + 2-Hydroxybutyric acid [extracellular space] ⇌ Hydrogen Ion [cytosol] + 2-Hydroxybutyric acid [cytosol]. 2-Hydroxybutyrate Symport with Proton, encoded by SLC16A3 or SLC16A7 or SLC16A1. MetaNetX MNXR94797.
- Hydrogen Ion [bpL] + 2-Hydroxybutyric acid [bpL] ⇌ Hydrogen Ion [cytosol] + 2-Hydroxybutyric acid [cytosol]. 2-Hydroxybutyrate Symport with Proton, encoded by SLC16A3 or SLC16A7 or SLC16A1.
- Hydrogen Ion [cytosol] + 2 Sodium [extracellular space] + L-Alanine [extracellular space] ⇌ Hydrogen Ion [extracellular space] + 2 Sodium [cytosol] + L-Alanine [cytosol]. "Alanine Transport (Na, H Coupled)", encoded by SLC38A5 or SLC38A3. MetaNetX MNXR95705.
- L-Alanine [extracellular space] + L-Glutamine [cytosol] ⇌ L-Alanine [cytosol] + L-Glutamine [extracellular space]. L-Alanine/Glutamine Reversible Antiport, encoded by SLC3A2 and SLC7A10. MetaNetX MNXR95689.
- L-Alanine [extracellular space] + Glycine [cytosol] ⇌ L-Alanine [cytosol] + Glycine [extracellular space]. L-Alanine/Glycine Reversible Antiport, encoded by SLC7A10 and SLC3A2. MetaNetX MNXR95691.
- Sodium [extracellular space] + L-Alanine [cytosol] + L-Asparagine [extracellular space] → Sodium [cytosol] + L-Alanine [extracellular space] + L-Asparagine [cytosol]. L-Alanine/L-Asparagine Na-Dependent Exchange (Asn-L In), encoded by SLC1A5. MetaNetX MNXR96052.
- Sodium [extracellular space] + L-Alanine [extracellular space] + L-Asparagine [cytosol] → Sodium [cytosol] + L-Alanine [cytosol] + L-Asparagine [extracellular space]. L-Alanine/L-Asparagine Na-Dependent Exchange (Ala-L In), encoded by SLC1A5. MetaNetX MNXR95680.
- Sodium [extracellular space] + L-Alanine [cytosol] + L-Cysteine [extracellular space] → Sodium [cytosol] + L-Alanine [extracellular space] + L-Cysteine [cytosol]. L-Alanine/L-Cysteine Na-Dependent Exchange (Cys-L In), encoded by SLC1A4 or SLC1A5. MetaNetX MNXR96987.
- Sodium [extracellular space] + L-Alanine [extracellular space] + L-Cysteine [cytosol] → Sodium [cytosol] + L-Alanine [cytosol] + L-Cysteine [extracellular space]. L-Alanine/L-Cysteine Na-Dependent Exchange (Ala-L In), encoded by SLC1A4 or SLC1A5. MetaNetX MNXR95683.
- Sodium [extracellular space] + L-Alanine [cytosol] + L-Glutamine [extracellular space] → Sodium [cytosol] + L-Alanine [extracellular space] + L-Glutamine [cytosol]. L-Alanine/L-Glutamine Na-Dependent Exchange (Gln-L In), encoded by SLC1A5. MetaNetX MNXR100246.
- Sodium [extracellular space] + L-Alanine [extracellular space] + L-Glutamine [cytosol] → Sodium [cytosol] + L-Alanine [cytosol] + L-Glutamine [extracellular space]. L-Alanine/L-Glutamine Na-Dependent Exchange (Ala-L In), encoded by SLC1A5. MetaNetX MNXR95688.
- Sodium [extracellular space] + L-Alanine [cytosol] + L-Serine [extracellular space] → Sodium [cytosol] + L-Alanine [extracellular space] + L-Serine [cytosol]. L-Alanine/L-Serine Na-Dependent Exchange (Ser-L In), encoded by SLC1A4 or SLC1A5. MetaNetX MNXR104330.
- Sodium [extracellular space] + L-Alanine [extracellular space] + L-Serine [cytosol] → Sodium [cytosol] + L-Alanine [cytosol] + L-Serine [extracellular space]. L-Alanine/L-Serine Na-Dependent Exchange (Ala-L In), encoded by SLC1A4 or SLC1A5. MetaNetX MNXR95694.
- Sodium [extracellular space] + L-Alanine [cytosol] + L-Threonine [extracellular space] → Sodium [cytosol] + L-Alanine [extracellular space] + L-Threonine [cytosol]. L-Alanine/L-Threonine Na-Dependent Exchange (Thr-L In), encoded by SLC1A4 or SLC1A5. MetaNetX MNXR104835.
- Sodium [extracellular space] + L-Alanine [extracellular space] → Sodium [cytosol] + L-Alanine [cytosol]. Alanine-Sodium Symporter, encoded by SLC38A2 or SLC7A2 or SLC6A14 or SLC7A1 or SLC38A1 or SLC38A4 or SLC7A3 or (SLC6A19 and CLTRN) or (SLC6A19 and ACE2). MetaNetX MNXR95692.
- L-Alanine [extracellular space] + L-Serine [cytosol] ⇌ L-Alanine [cytosol] + L-Serine [extracellular space]. Amino Acid-Polyamine-Organocation (Apc) Tcdb:2.A.3.8.1, encoded by SLC7A5. MetaNetX MNXR105516.
- L-Alanine [extracellular space] + L-Methionine [cytosol] ⇌ L-Alanine [cytosol] + L-Methionine [extracellular space]. Amino Acid-Polyamine-Organocation (Apc) Tcdb:2.A.3.8.1, encoded by SLC7A5. MetaNetX MNXR105517.
- L-Alanine [extracellular space] + L-Tryptophan [cytosol] ⇌ L-Alanine [cytosol] + L-Tryptophan [extracellular space]. Amino Acid-Polyamine-Organocation (Apc) Tcdb:2.A.3.8.1, encoded by SLC7A5. MetaNetX MNXR105518.
- L-Alanine [extracellular space] + L-Phenylalanine [cytosol] ⇌ L-Alanine [cytosol] + L-Phenylalanine [extracellular space]. Amino Acid-Polyamine-Organocation (Apc) Tcdb:2.A.3.8.1, encoded by SLC7A5. MetaNetX MNXR105519.
- L-Alanine [extracellular space] + L-Tyrosine [cytosol] ⇌ L-Alanine [cytosol] + L-Tyrosine [extracellular space]. Amino Acid-Polyamine-Organocation (Apc) Tcdb:2.A.3.8.1, encoded by SLC7A5. MetaNetX MNXR105520.
- L-Alanine [extracellular space] + L-Cysteine [cytosol] ⇌ L-Alanine [cytosol] + L-Cysteine [extracellular space]. Amino Acid-Polyamine-Organocation (Apc) Tcdb:2.A.3.8.1, encoded by SLC7A5. MetaNetX MNXR105521.
- L-Alanine [extracellular space] + L-Leucine [cytosol] ⇌ L-Alanine [cytosol] + L-Leucine [extracellular space]. Amino Acid-Polyamine-Organocation (Apc) Tcdb:2.A.3.8.1, encoded by SLC7A5. MetaNetX MNXR105522.
- L-Alanine [extracellular space] + L-Proline [cytosol] ⇌ L-Alanine [cytosol] + L-Proline [extracellular space]. Amino Acid-Polyamine-Organocation (Apc) Tcdb:2.A.3.8.1, encoded by SLC7A5. MetaNetX MNXR105523.
- L-Alanine [extracellular space] + L-Asparagine [cytosol] ⇌ L-Alanine [cytosol] + L-Asparagine [extracellular space]. Amino Acid-Polyamine-Organocation (Apc) Tcdb:2.A.3.8.1, encoded by SLC7A5. MetaNetX MNXR105524.
- L-Alanine [extracellular space] + L-Valine [cytosol] ⇌ L-Alanine [cytosol] + L-Valine [extracellular space]. Amino Acid-Polyamine-Organocation (Apc) Tcdb:2.A.3.8.1, encoded by SLC7A5. MetaNetX MNXR105525.
- L-Alanine [extracellular space] + L-Threonine [cytosol] ⇌ L-Alanine [cytosol] + L-Threonine [extracellular space]. Amino Acid-Polyamine-Organocation (Apc) Tcdb:2.A.3.8.1, encoded by SLC7A5. MetaNetX MNXR105526.
- L-Alanine [extracellular space] + L-Homoserine [cytosol] ⇌ L-Alanine [cytosol] + L-Homoserine [extracellular space]. Amino Acid-Polyamine-Organocation (Apc) Tcdb:2.A.3.8.1, encoded by SLC7A5. MetaNetX MNXR105527.
- L-Alanine [extracellular space] + L-Isoleucine [cytosol] ⇌ L-Alanine [cytosol] + L-Isoleucine [extracellular space]. Amino Acid-Polyamine-Organocation (Apc) Tcdb:2.A.3.8.1, encoded by SLC7A5. MetaNetX MNXR105528.
- Sodium [extracellular space] + L-Alanine [cytosol] + Glycine [extracellular space] → Sodium [cytosol] + L-Alanine [extracellular space] + Glycine [cytosol]. Y+Lat2 Utilized Transport, encoded by SLC7A6. MetaNetX MNXR105614.
- Sodium [extracellular space] + L-Alanine [extracellular space] + L-Threonine [cytosol] → Sodium [cytosol] + L-Alanine [cytosol] + L-Threonine [extracellular space]. L-Alanine/L-Threonine Na-Dependent Exchange (Ala-L In), encoded by SLC1A4 or SLC1A5. MetaNetX MNXR95700.
- Sodium [extracellular space] + L-Alanine [cytosol] + L-Methionine [extracellular space] → Sodium [cytosol] + L-Alanine [extracellular space] + L-Methionine [cytosol]. Y+Lat2 Utilized Transport, encoded by SLC7A6. MetaNetX MNXR105660.
- Sodium [extracellular space] + L-Alanine [extracellular space] + Glycine [cytosol] → Sodium [cytosol] + L-Alanine [cytosol] + Glycine [extracellular space]. Y+Lat2 Utilized Transport, encoded by SLC7A6. MetaNetX MNXR105629.
- Sodium [extracellular space] + L-Alanine [cytosol] + L-Tryptophan [extracellular space] → Sodium [cytosol] + L-Alanine [extracellular space] + L-Tryptophan [cytosol]. Y+Lat2 Utilized Transport, encoded by SLC7A6. MetaNetX MNXR105675.
- Sodium [extracellular space] + L-Alanine [extracellular space] + L-Methionine [cytosol] → Sodium [cytosol] + L-Alanine [cytosol] + L-Methionine [extracellular space]. Y+Lat2 Utilized Transport, encoded by SLC7A6. MetaNetX MNXR105630.
- Sodium [extracellular space] + L-Alanine [cytosol] + L-Phenylalanine [extracellular space] → Sodium [cytosol] + L-Alanine [extracellular space] + L-Phenylalanine [cytosol]. Y+Lat2 Utilized Transport, encoded by SLC7A6. MetaNetX MNXR105690.
- Sodium [extracellular space] + L-Alanine [extracellular space] + L-Tryptophan [cytosol] → Sodium [cytosol] + L-Alanine [cytosol] + L-Tryptophan [extracellular space]. Y+Lat2 Utilized Transport, encoded by SLC7A6. MetaNetX MNXR105631.
- Sodium [extracellular space] + L-Alanine [cytosol] + L-Tyrosine [extracellular space] → Sodium [cytosol] + L-Alanine [extracellular space] + L-Tyrosine [cytosol]. Y+Lat2 Utilized Transport, encoded by SLC7A6. MetaNetX MNXR105705.
- Sodium [extracellular space] + L-Alanine [extracellular space] + L-Phenylalanine [cytosol] → Sodium [cytosol] + L-Alanine [cytosol] + L-Phenylalanine [extracellular space]. Y+Lat2 Utilized Transport, encoded by SLC7A6. MetaNetX MNXR105632.
- Sodium [extracellular space] + L-Alanine [cytosol] + L-Leucine [extracellular space] → Sodium [cytosol] + L-Alanine [extracellular space] + L-Leucine [cytosol]. Y+Lat2 Utilized Transport, encoded by SLC7A6. MetaNetX MNXR105730.
- Sodium [extracellular space] + L-Alanine [extracellular space] + L-Tyrosine [cytosol] → Sodium [cytosol] + L-Alanine [cytosol] + L-Tyrosine [extracellular space]. Y+Lat2 Utilized Transport, encoded by SLC7A6. MetaNetX MNXR105633.
- Sodium [extracellular space] + L-Alanine [cytosol] + L-Proline [extracellular space] → Sodium [cytosol] + L-Alanine [extracellular space] + L-Proline [cytosol]. Y+Lat2 Utilized Transport, encoded by SLC7A6. MetaNetX MNXR105745.
- Sodium [extracellular space] + L-Alanine [extracellular space] + L-Leucine [cytosol] → Sodium [cytosol] + L-Alanine [cytosol] + L-Leucine [extracellular space]. Y+Lat2 Utilized Transport, encoded by SLC7A6. MetaNetX MNXR105634.
- Sodium [extracellular space] + L-Alanine [cytosol] + L-Valine [extracellular space] → Sodium [cytosol] + L-Alanine [extracellular space] + L-Valine [cytosol]. Y+Lat2 Utilized Transport, encoded by SLC7A6. MetaNetX MNXR105770.
- Sodium [extracellular space] + L-Alanine [extracellular space] + L-Proline [cytosol] → Sodium [cytosol] + L-Alanine [cytosol] + L-Proline [extracellular space]. Y+Lat2 Utilized Transport, encoded by SLC7A6. MetaNetX MNXR105635.
- Sodium [extracellular space] + L-Alanine [cytosol] + L-Homoserine [extracellular space] → Sodium [cytosol] + L-Alanine [extracellular space] + L-Homoserine [cytosol]. Y+Lat2 Utilized Transport, encoded by SLC7A6. MetaNetX MNXR105795.
- Sodium [extracellular space] + L-Alanine [extracellular space] + L-Valine [cytosol] → Sodium [cytosol] + L-Alanine [cytosol] + L-Valine [extracellular space]. Y+Lat2 Utilized Transport, encoded by SLC7A6. MetaNetX MNXR105636.
- Sodium [extracellular space] + L-Alanine [cytosol] + L-Isoleucine [extracellular space] → Sodium [cytosol] + L-Alanine [extracellular space] + L-Isoleucine [cytosol]. Y+Lat2 Utilized Transport, encoded by SLC7A6. MetaNetX MNXR105810.
- Sodium [extracellular space] + L-Alanine [extracellular space] + L-Homoserine [cytosol] → Sodium [cytosol] + L-Alanine [cytosol] + L-Homoserine [extracellular space]. Y+Lat2 Utilized Transport, encoded by SLC7A6. MetaNetX MNXR105637.
- L-Alanine [cytosol] + L-Lysine [extracellular space] → L-Alanine [extracellular space] + L-Lysine [cytosol]. Amino Acid-Polyamine-Organocation (Apc) Tcdb:2.A.3.8.15, encoded by SLC7A9. MetaNetX MNXR105904.
- Sodium [extracellular space] + L-Alanine [extracellular space] + L-Isoleucine [cytosol] → Sodium [cytosol] + L-Alanine [cytosol] + L-Isoleucine [extracellular space]. Y+Lat2 Utilized Transport, encoded by SLC7A6. MetaNetX MNXR105638.
- L-Alanine [cytosol] + L-Arginine [extracellular space] → L-Alanine [extracellular space] + L-Arginine [cytosol]. Amino Acid-Polyamine-Organocation (Apc) Tcdb:2.A.3.8.15, encoded by SLC7A9. MetaNetX MNXR105920.
- Sodium [extracellular space] + L-Alanine [extracellular space] + L-Lysine [cytosol] → Sodium [cytosol] + L-Alanine [cytosol] + L-Lysine [extracellular space]. Y+Lat2 Utilized Transport, encoded by SLC7A6. MetaNetX MNXR105829.
- L-Alanine [cytosol] + L-Histidine [extracellular space] → L-Alanine [extracellular space] + L-Histidine [cytosol]. Amino Acid-Polyamine-Organocation (Apc) Tcdb:2.A.3.8.15, encoded by SLC7A9. MetaNetX MNXR105950.
- Sodium [extracellular space] + L-Alanine [extracellular space] + L-Arginine [cytosol] → Sodium [cytosol] + L-Alanine [cytosol] + L-Arginine [extracellular space]. Y+Lat2 Utilized Transport, encoded by SLC7A6. MetaNetX MNXR105830.
- L-Alanine [cytosol] + Citrulline [extracellular space] → L-Alanine [extracellular space] + Citrulline [cytosol]. Amino Acid-Polyamine-Organocation (Apc) Tcdb:2.A.3.8.15, encoded by SLC7A9. MetaNetX MNXR105966.
- Sodium [extracellular space] + Ornithine [cytosol] + L-Alanine [extracellular space] → Sodium [cytosol] + L-Alanine [cytosol] + Ornithine [extracellular space]. Y+Lat2 Utilized Transport, encoded by SLC7A6. MetaNetX MNXR105831.
- L-Alanine [cytosol] + Ornithine [extracellular space] → Ornithine [cytosol] + L-Alanine [extracellular space]. "Antiport of L-Ornithine and L-Alanine by B0, +At Transporter", encoded by SLC7A9 and SLC3A1. MetaNetX MNXR102217.
- Sodium [extracellular space] + L-Alanine [extracellular space] + L-Histidine [cytosol] → Sodium [cytosol] + L-Alanine [cytosol] + L-Histidine [extracellular space]. Y+Lat2 Utilized Transport, encoded by SLC7A6. MetaNetX MNXR105832.
- L-Alanine [extracellular space] ⇌ L-Alanine [cytosol]. Transport of Alanine via Pat4, encoded by SLC36A4.
- Hydrogen Ion [extracellular space] + L-Alanine [extracellular space] ⇌ Hydrogen Ion [cytosol] + L-Alanine [cytosol]. L-Alanine Reversible Transport via Proton Symport, encoded by SLC36A2 or SLC36A1. MetaNetX MNXR95704.
- Hydrogen Ion [cytosol] + 2 Sodium [extracellular space] + L-Asparagine [extracellular space] ⇌ Hydrogen Ion [extracellular space] + 2 Sodium [cytosol] + L-Asparagine [cytosol]. "Asparagine Transport (Na, H Coupled)", encoded by SLC38A5 or SLC38A3. MetaNetX MNXR96068.
- Sodium [extracellular space] + L-Asparagine [cytosol] + L-Cysteine [extracellular space] → Sodium [cytosol] + L-Asparagine [extracellular space] + L-Cysteine [cytosol]. L-Cysteine/L-Asparagine Na-Dependent Exchange (Cys-L In), encoded by SLC1A5. MetaNetX MNXR96989.
- Sodium [extracellular space] + L-Asparagine [extracellular space] + L-Cysteine [cytosol] → Sodium [cytosol] + L-Asparagine [cytosol] + L-Cysteine [extracellular space]. L-Cysteine/L-Asparagine Na-Dependent Exchange (Asn-L In), encoded by SLC1A5. MetaNetX MNXR96054.
- Sodium [extracellular space] + L-Asparagine [cytosol] + L-Glutamine [extracellular space] → Sodium [cytosol] + L-Asparagine [extracellular space] + L-Glutamine [cytosol]. L-Glutamine/L-Asparagine Na-Dependent Exchange (Gln-L In), encoded by SLC1A5. MetaNetX MNXR100247.
- Sodium [extracellular space] + L-Asparagine [extracellular space] + L-Glutamine [cytosol] → Sodium [cytosol] + L-Asparagine [cytosol] + L-Glutamine [extracellular space]. L-Glutamine/L-Asparagine Na-Dependent Exchange (Asn-L In), encoded by SLC1A5. MetaNetX MNXR96055.
- Sodium [extracellular space] + L-Asparagine [cytosol] + L-Serine [extracellular space] → Sodium [cytosol] + L-Asparagine [extracellular space] + L-Serine [cytosol]. L-Serine/L-Asparagine Na-Dependent Exchange (Ser-L In), encoded by SLC1A5. MetaNetX MNXR104331.
- Sodium [extracellular space] + L-Asparagine [extracellular space] + L-Serine [cytosol] → Sodium [cytosol] + L-Asparagine [cytosol] + L-Serine [extracellular space]. L-Serine/L-Asparagine Na-Dependent Exchange (Asn-L In), encoded by SLC1A5. MetaNetX MNXR96061.
- Sodium [extracellular space] + L-Asparagine [cytosol] + L-Threonine [extracellular space] → Sodium [cytosol] + L-Asparagine [extracellular space] + L-Threonine [cytosol]. L-Threonine/L-Asparagine Na-Dependent Exchange (Thr-L In), encoded by SLC1A5. MetaNetX MNXR104836.
- Sodium [extracellular space] + L-Asparagine [extracellular space] → Sodium [cytosol] + L-Asparagine [cytosol]. L-Asparagine Transport in via Sodium Symport, encoded by SLC38A1 or SLC6A14 or SLC38A2 or SLC38A4 or (SLC6A19 and CLTRN) or (SLC6A19 and ACE2). MetaNetX MNXR96057.
- L-Asparagine [cytosol] + Glycine [extracellular space] ⇌ L-Asparagine [extracellular space] + Glycine [cytosol]. Amino Acid-Polyamine-Organocation (Apc) Tcdb:2.A.3.8.1, encoded by SLC7A5. MetaNetX MNXR105512.
- Sodium [extracellular space] + L-Asparagine [extracellular space] + L-Threonine [cytosol] → Sodium [cytosol] + L-Asparagine [cytosol] + L-Threonine [extracellular space]. L-Threonine/L-Asparagine Na-Dependent Exchange (Asn-L In), encoded by SLC1A5. MetaNetX MNXR96062.
- L-Asparagine [cytosol] + L-Glutamine [extracellular space] ⇌ L-Asparagine [extracellular space] + L-Glutamine [cytosol]. Amino Acid-Polyamine-Organocation (Apc) Tcdb:2.A.3.8.1, encoded by SLC7A5. MetaNetX MNXR105535.
- L-Asparagine [cytosol] + L-Serine [extracellular space] ⇌ L-Asparagine [extracellular space] + L-Serine [cytosol]. Amino Acid-Polyamine-Organocation (Apc) Tcdb:2.A.3.8.1, encoded by SLC7A5. MetaNetX MNXR105546.